Reactions with no subsystem in Lactobacillus johnsonii ATCC 33200 (part 1 of 2)
Subsystem of Lactobacillus johnsonii ATCC 33200 (Tjmoutinho/Lactobacillus), a genome-scale metabolic model of Lactobacillus johnsonii ATCC 33200. It holds 248 reactions and 181 genes.

1. N-Acyl-L-aspartate amidohydrolase (rxn00390_c), EC 3.5.1.15
   H2O + N-Acyl-L-aspartate ⇌ L-Aspartate + Carboxylic acid  (cytosol)
   Genes: 525330_._3_._peg_._61 or 525330_._3_._peg_._978

2. aminopeptidase (rxn12637_c), EC 3.4.13.18
   H2O + gly-asp-L ⇌ Glycine + L-Aspartate  (cytosol)
   Genes: 525330_._3_._peg_._318 or 525330_._3_._peg_._277

3. Gly-Phe aminopeptidase (rxn12846_c), EC 3.4.11.2
   H2O + Gly-Phe ⇌ Glycine + L-Phenylalanine  (cytosol)
   Genes: 525330_._3_._peg_._318 or 525330_._3_._peg_._277

4. aminopeptidase (rxn12641_c), EC 3.4.13.18
   H2O + L-alanylglycine ⇌ Glycine + L-Alanine  (cytosol)
   Genes: 525330_._3_._peg_._318 or 525330_._3_._peg_._277

5. Gly-Try aminopeptidase (rxn12847_c), EC 3.4.11.2
   H2O + Gly-Tyr ⇌ Glycine + L-Tyrosine  (cytosol)
   Genes: 525330_._3_._peg_._318 or 525330_._3_._peg_._277

6. aminopeptidase (rxn12646_c), EC 3.4.13.18
   H2O + Gly-Gln ⇌ Glycine + L-Glutamine  (cytosol)
   Genes: 525330_._3_._peg_._318 or 525330_._3_._peg_._277

7. Gly-Cys aminopeptidase (rxn12844_c), EC 3.4.11.2
   H2O + Gly-Cys ⇌ Glycine + L-Cysteine  (cytosol)
   Genes: 525330_._3_._peg_._318 or 525330_._3_._peg_._277

8. methionyl aminopeptidase (rxn12634_c)
   H2O + gly-glu-L ⇌ L-Glutamate + Glycine  (cytosol)
   Genes: 525330_._3_._peg_._318 or 525330_._3_._peg_._277

9. 10-Formyltetrahydrofolate:L-glutamate ligase (ADP-forming) (rxn01210_c), EC 6.3.2.12, 6.3.2.17
   ATP + L-Glutamate + 10-Formyltetrahydrofolate → ADP + Phosphate + H+ + 10-Formyl-THF-L-glutamate  (cytosol)
   Genes: 525330_._3_._peg_._650 and 525330_._3_._peg_._650

10. methionyl aminopeptidase (rxn12640_c)
   H2O + ala-L-glu-L ⇌ L-Glutamate + L-Alanine  (cytosol)
   Genes: 525330_._3_._peg_._318 or 525330_._3_._peg_._277

11. 4-Hydroxy-L-glutamate:2-oxoglutarate aminotransferase (rxn02339_c), EC 2.6.1.23
   2-Oxoglutarate + 4-Hydroxy-L-glutamate ⇌ L-Glutamate + 4-Hydroxy-2-oxoglutarate  (cytosol)
   Genes: 525330_._3_._peg_._592 or 525330_._3_._peg_._593

12. ATP:L-glutamate 1-phosphotransferase (rxn00181_c), EC 2.7.2.13
   ATP + L-Glutamate + H+ ⇌ ADP + L-Glutamyl 1-phosphate  (cytosol)
   Genes: 525330_._3_._peg_._550

13. GramPositiveBiomass auto biomass (bio1)
   41.2914 ATP + 0.00793966 NAD + 0.00793966 NADP + 0.00793966 CoA + 0.00793966 FAD + 0.00793966 Pyridoxal phosphate + 0.00793966 S-Adenosyl-L-methionine + 0.261005 L-Glutamate + 0.00793966 Heme + 0.00793966 Mn2+ + 0.409331 Glycine + 0.00793966 Zn2+ + 0.267561 L-Alanine + 0.0424026 GTP + 0.323695 L-Lysine + 0.148326 L-Aspartate + 0.00793966 GSH + 0.00793966 Sulfate + 0.193398 L-Arginine + 0.0261242 CTP + 0.261005 L-Glutamine + 0.216753 L-Serine + 0.00793966 TPP + 0.00793966 Cu2+ + 0.113498 L-Methionine + 0.0282247 UTP + 0.00793966 Ca2+ + 0.0544956 L-Tryptophan + 0.176189 L-Phenylalanine + 41.257 H+ + 0.11104 L-Tyrosine + 0.056954 L-Cysteine + 0.00793966 Tetrahydrofolate + 0.00793966 Cl- + 0.34746 L-Leucine + 0.0176049 dATP + 0.00793966 Putrescine + 0.0819482 L-Histidine + 0.161028 L-Proline + 0.148326 L-Asparagine + 0.00793966 Co2+ + 0.307716 L-Valine + 0.186842 L-Threonine + 0.00793966 Calomide + 0.00793966 10-Formyltetrahydrofolate + 0.00793966 K+ + 0.00793966 Riboflavin + 0.0092728 dGTP + 0.00793966 Mg + 0.00793966 Spermidine + 0.270429 L-Isoleucine + 0.00793966 5-Methyltetrahydrofolate + 0.0092728 dCTP + 0.0176049 TTP + 0.00793966 Siroheme + 0.00180606 Bactoprenyl diphosphate + 0.00793966 Fe2+ + 0.00793966 fe3 + 0.00180606 tcam + 0.00793966 ACP + 0.00793966 2-Demethylmenaquinone 8 + 0.00793966 Menaquinone 8 + 0.00858713 phosphatidylethanolamine dioctadecanoyl + 0.00858713 Phosphatidylglycerol dioctadecanoyl + 0.00793966 Ubiquinone-8 + 0.00180606 Peptidoglycan polymer (n subunits) + 0.00180606 glycerol teichoic acid (n=45), linked, unsubstituted + 0.00180606 glycerol teichoic acid (n=45), linked, D-ala substituted + 0.00180606 glycerol teichoic acid (n=45), linked, glucose substituted + 0.00858713 Diisoheptadecanoylphosphatidylethanolamine + 0.00858713 Dianteisoheptadecanoylphosphatidylethanolamine + 0.00858713 Diisoheptadecanoylphosphatidylglycerol + 0.00858713 Dianteisoheptadecanoylphosphatidylglycerol + 0.00180606 Stearoyllipoteichoic acid (n=24), linked, unsubstituted + 0.00180606 Isoheptadecanoyllipoteichoic acid (n=24), linked, unsubstituted + 0.00180606 Anteisoheptadecanoyllipoteichoic acid (n=24), linked, unsubstituted + 0.00180606 Stearoyllipoteichoic acid (n=24), linked, glucose substituted + 0.00180606 Isoheptadecanoyllipoteichoic acid (n=24), linked, glucose substituted + 0.00180606 Anteisoheptadecanoyllipoteichoic acid (n=24), linked, glucose substituted + 0.00180606 Stearoyllipoteichoic acid (n=24), linked, N-acetyl-D-glucosamine + 0.00180606 Isoheptadecanoyllipoteichoic acid (n=24), linked, N-acetyl-D-glucosamine + 0.00180606 Anteisoheptadecanoyllipoteichoic acid (n=24), linked, N-acetyl-D-glucosamine + 0.00180606 Stearoyllipoteichoic acid (n=24), linked, D-alanine substituted + 0.00180606 Isoheptadecanoyllipoteichoic acid (n=24), linked, D-alanine substituted + 0.00180606 Anteisoheptadecanoyllipoteichoic acid (n=24), linked, D-alanine substituted + 0.00858713 Stearoylcardiolipin (B. subtilis) + 0.00858713 Isoheptadecanoylcardiolipin (B. subtilis) + 0.00858713 Anteisoheptadecanoylcardiolipin (B. subtilis) + Protein biosynthesis + DNA replication + RNA transcription → 45.354 H2O + 41.257 ADP + 41.2491 Phosphate + 0.184902 PPi + 0.00793966 Dimethylbenzimidazole + 0.00793966 Cobinamide + Biomass + 0.00793966 apo-ACP + 0.00722423 Peptidoglycan polymer (n-1 subunits)  (cytosol)

14. Peptidoglycan subunit synthesis (rxn10199_c)
   Undecaprenyl-diphospho-N-acetylmuramoyl--N-acetylglucosamine-L-ala-D-glu-meso-2-6-diaminopimeloyl-D-ala-D-ala + Peptidoglycan polymer (n-1 subunits) ⇌ Bactoprenyl diphosphate + Peptidoglycan polymer (n subunits)  (cytosol)
   Genes: 525330_._3_._peg_._1062 or 525330_._3_._peg_._80 or 525330_._3_._peg_._927

15. Teichoic acid (D-alanine substituted) export (rxn10196_c), EC 3.6.3.40
   Prenol-45n teichoic acid-alanine substituted + Peptidoglycan polymer (n-1 subunits) → H+ + Undecaprenylphosphate + glycerol teichoic acid (n=45), linked, D-ala substituted  (cytosol)

16. Teichoic acid (glucose substituted) export (rxn10195_c), EC 3.6.3.40
   Prenol-45n teichoic acid-glucose substituted + Peptidoglycan polymer (n-1 subunits) → H+ + Undecaprenylphosphate + glycerol teichoic acid (n=45), linked, glucose substituted  (cytosol)

17. Teichoic acid (unsubstituted) export (rxn10194_c), EC 3.6.3.40
   Prenol-45n teichoic acid + Peptidoglycan polymer (n-1 subunits) → H+ + Undecaprenylphosphate + glycerol teichoic acid (n=45), linked, unsubstituted  (cytosol)

18. methionyl aminopeptidase (rxn12644_c)
   H2O + ala-L-Thr-L ⇌ L-Alanine + L-Threonine  (cytosol)
   Genes: 525330_._3_._peg_._318 or 525330_._3_._peg_._277

19. aminopeptidase (rxn12639_c), EC 3.4.13.18
   H2O + Ala-Gln ⇌ L-Alanine + L-Glutamine  (cytosol)
   Genes: 525330_._3_._peg_._318 or 525330_._3_._peg_._277

20. aminopeptidase (rxn12633_c), EC 3.4.13.18
   H2O + ala-L-asp-L ⇌ L-Alanine + L-Aspartate  (cytosol)
   Genes: 525330_._3_._peg_._318 or 525330_._3_._peg_._277

21. aminopeptidase (rxn12642_c), EC 3.4.13.18
   H2O + Ala-His ⇌ L-Alanine + L-Histidine  (cytosol)
   Genes: 525330_._3_._peg_._318 or 525330_._3_._peg_._277

22. methionyl aminopeptidase (rxn12636_c)
   H2O + H+ + met-L-ala-L ⇌ L-Alanine + L-Methionine  (cytosol)
   Genes: 525330_._3_._peg_._318 or 525330_._3_._peg_._277

23. aminopeptidase (rxn12635_c), EC 3.4.13.18
   H2O + Gly-Met ⇌ Glycine + L-Methionine  (cytosol)
   Genes: 525330_._3_._peg_._318 or 525330_._3_._peg_._277

24. Gly-Leu aminopeptidase (rxn12845_c), EC 3.4.11.2
   H2O + Gly-Leu ⇌ Glycine + L-Leucine  (cytosol)
   Genes: 525330_._3_._peg_._318 or 525330_._3_._peg_._277

25. Glycodeoxycholate amidohydrolase (rxn03094_c), EC 3.5.1.24
   H2O + Glycodeoxycholate ⇌ Glycine + Deoxycholate  (cytosol)
   Genes: 525330_._3_._peg_._39

26. methionyl aminopeptidase (rxn12645_c)
   H2O + gly-asn-L ⇌ Glycine + L-Asparagine  (cytosol)
   Genes: 525330_._3_._peg_._318 or 525330_._3_._peg_._277

27. Taurodeoxycholate amidohydrolase (rxn03095_c), EC 3.5.1.24
   H2O + Taurodeoxycholate ⇌ Taurine + Deoxycholate  (cytosol)
   Genes: 525330_._3_._peg_._39

28. thiazole phosphate synthesis (rxn09310_c)
   ATP + L-Tyrosine + L-Cysteine + 1-deoxy-D-xylulose5-phosphate → H2O + CO2 + PPi + AMP + L-Alanine + 2 H+ + 4-Methyl-5--2-phosphoethyl-thiazole + 4-Hydroxy-benzylalcohol  (cytosol)
   Genes: 525330_._3_._peg_._677

29. O-Acylcarnitine acylhydrolase (rxn06062_c), EC 3.1.1.28
   H2O + O-Acylcarnitine ⇌ Carboxylic acid + H+ + Carnitine  (cytosol)
   Genes: 525330_._3_._peg_._506

30. rxn07056 (rxn07056_c), EC 3.5.1.1, 3.5.1.12, 3.5.1.19
   H2O + Amide ⇌ NH3 + Carboxylic acid  (cytosol)
   Genes: 525330_._3_._peg_._1048 or 525330_._3_._peg_._1480 or 525330_._3_._peg_._849

31. isohexadecanoyl-lipoteichoic acid synthesis (n=24), linked, unsubstituted (rxn10297_c), EC 2.7.8.12
   24 CDPglycerol + Diglucosyl-1,2 diisohexadecanoylglycerol ⇌ 24 CMP + 24 H+ + Isohexadecanoyllipoteichoic acid (n=24), linked, unsubstituted  (cytosol)
   Genes: 525330_._3_._peg_._34

32. isohexadecanoyl-lipoteichoic acid synthesis (n=24), unlinked, D-alanine substituted (rxn10324_c)
   24 ATP + 24 D-Alanine + Isohexadecanoyllipoteichoic acid (n=24), linked, unsubstituted → 24 PPi + 24 AMP + 48 H+ + Isohexadecanoyllipoteichoic acid (n=24), linked, D-alanine substituted  (cytosol)
   Genes: 525330_._3_._peg_._1604

33. isohexadecanoyl-lipoteichoic acid synthesis (n=24), linked, glucose substituted (rxn10306_c), EC 2.4.1.52
   24 UDP-glucose + Isohexadecanoyllipoteichoic acid (n=24), linked, unsubstituted ⇌ 24 UDP + Isohexadecanoyllipoteichoic acid (n=24), linked, glucose substituted  (cytosol)
   Genes: 525330_._3_._peg_._28

34. DNA replication (rxn13783_c)
   → DNA replication  (cytosol)
   Genes: (525330_._3_._peg_._1753 or 525330_._3_._peg_._764) and (525330_._3_._peg_._778 or 525330_._3_._peg_._865) and 525330_._3_._peg_._112 and 525330_._3_._peg_._1135 and 525330_._3_._peg_._1141 and 525330_._3_._peg_._1522 and 525330_._3_._peg_._1524 and 525330_._3_._peg_._1525 and 525330_._3_._peg_._1528 and 525330_._3_._peg_._1529 and 525330_._3_._peg_._244 and 525330_._3_._peg_._265 and 525330_._3_._peg_._40 and 525330_._3_._peg_._770 and 525330_._3_._peg_._771 and 525330_._3_._peg_._800 and 525330_._3_._peg_._899 and 525330_._3_._peg_._900

35. ATP:D-ribose-5-phosphate 1-phosphotransferase (rxn00771_c), EC 2.7.1.18
   ATP + H+ + ribose-5-phosphate ⇌ ADP + Ribose 1,5-bisphosphate  (cytosol)
   Genes: 525330_._3_._peg_._620

36. isohexadecanoyl-phosphatidate cytidylyltransferase (rxn10225_c), EC 2.7.7.41
   CTP + 1,2-diisohexadecanoyl-sn-glycerol 3-phosphate ⇌ PPi + H+ + CDP-1,2-diisohexadecanoylglycerol  (cytosol)
   Genes: 525330_._3_._peg_._220

37. isohexadecanoyl-CDPdiacylglycerol:sn-glycerol-3-phosphate 3-phosphatidyltransferase (rxn10264_c), EC 2.7.8.5
   Glycerol-3-phosphate + CDP-1,2-diisohexadecanoylglycerol ⇌ CMP + Diisohexadecanoylphosphatidylglycerophosphate  (cytosol)
   Genes: 525330_._3_._peg_._516

38. rxn03463 (rxn03463_c), EC 2.4.99.8
   CMP-N-acetylneuraminate + GT1a ⇌ CMP + H+ + GQ1  (cytosol)
   Genes: 525330_._3_._peg_._270

39. Acylneuraminyl hydrolase (rxn03465_c), EC 3.2.1.18
   Neu5Ac + GT1b ⇌ H2O + GQ1  (cytosol)
   Genes: 525330_._3_._peg_._1321

40. Lactose galactohydrolase (rxn00816_c), EC 3.2.1.108, 3.2.1.23
   H2O + LACT ⇌ D-Glucose + Galactose  (cytosol)
   Genes: 525330_._3_._peg_._532 or (525330_._3_._peg_._389 or 525330_._3_._peg_._390 or 525330_._3_._peg_._391 or 525330_._3_._peg_._535) or 525330_._3_._peg_._531 or (525330_._3_._peg_._389 or 525330_._3_._peg_._390 or 525330_._3_._peg_._391 or 525330_._3_._peg_._535)

41. Maltodextrin glucosidase (maltopentaose) (rxn08934_c)
   H2O + Maltopentaose ⇌ D-Glucose + Maltotetraose  (cytosol)
   Genes: 525330_._3_._peg_._1304

42. Maltodextrin glucosidase (maltohexaose) (rxn08935_c)
   H2O + Maltohexaose ⇌ D-Glucose + Maltopentaose  (cytosol)
   Genes: 525330_._3_._peg_._1304

43. Maltodextrin glucosidase (maltotetraose) (rxn08933_c)
   H2O + Maltotetraose ⇌ D-Glucose + Amylotriose  (cytosol)
   Genes: 525330_._3_._peg_._1304

44. D-glucose aldose-ketose-isomerase (rxn00223_c), EC 5.3.1.5
   D-Glucose ⇌ D-Fructose  (cytosol)
   Genes: 525330_._3_._peg_._601

45. ATP:D-fructose 6-phosphotransferase (rxn00547_c), EC 2.7.1.1, 2.7.1.4
   ATP + D-Fructose ⇌ ADP + H+ + D-fructose-6-phosphate  (cytosol)
   Genes: 525330_._3_._peg_._1516

46. ITP:D-fructose-6-phosphate 1-phosphotransferase (rxn00557_c), EC 2.7.1.11
   ITP + D-fructose-6-phosphate ⇌ H+ + IDP + D-fructose-1,6-bisphosphate  (cytosol)
   Genes: 525330_._3_._peg_._1562 or 525330_._3_._peg_._1563

47. UTP:D-fructose-6-phosphate 1-phosphotransferase (rxn00556_c), EC 2.7.1.11
   UTP + D-fructose-6-phosphate ⇌ UDP + H+ + D-fructose-1,6-bisphosphate  (cytosol)
   Genes: 525330_._3_._peg_._1562 or 525330_._3_._peg_._1563

48. ADP:D-fructose-6-phosphate 1-phosphotransferase (rxn04043_c), EC 2.7.1.146
   ADP + D-fructose-6-phosphate ⇌ AMP + 2 H+ + D-fructose-1,6-bisphosphate  (cytosol)
   Genes: 525330_._3_._peg_._338

49. CTP:D-fructose-6-phosphate 1-phosphotransferase (rxn00554_c), EC 2.7.1.11
   CTP + D-fructose-6-phosphate ⇌ H+ + CDP + D-fructose-1,6-bisphosphate  (cytosol)
   Genes: 525330_._3_._peg_._1562 or 525330_._3_._peg_._1563

50. D-mannose-6-phosphate aldose-ketose-isomerase (rxn00559_c), EC 5.3.1.8
   D-mannose-6-phosphate ⇌ D-fructose-6-phosphate  (cytosol)
   Genes: 525330_._3_._peg_._595

51. D-glucose-6-phosphate aldose-ketose-isomerase (rxn00558_c), EC 5.3.1.9
   D-glucose-6-phosphate ⇌ D-fructose-6-phosphate  (cytosol)
   Genes: 525330_._3_._peg_._601

52. Maltodextrin glucosidase (maltoheptaose) (rxn08936_c)
   H2O + Maltoheptaose ⇌ D-Glucose + Maltohexaose  (cytosol)
   Genes: 525330_._3_._peg_._1304

53. beta-glucosidase (methyl-alpha-D-glucoside) (rxn09978_c), EC 3.2.1.21
   H2O + alpha-Methyl-D-glucoside ⇌ D-Glucose + Methanol  (cytosol)
   Genes: 525330_._3_._peg_._1321

54. beta-glucosidase (rxn09979_c), EC 3.2.1.21
   H2O + beta-Methylglucoside ⇌ D-Glucose + Methanol  (cytosol)
   Genes: 525330_._3_._peg_._1321

55. Gal-beta1->3GalNAc-beta1->4Gal-beta1->4Glc-beta1->1'Cer galactohydrolase (rxn03462_c), EC 3.2.1.23
   H2O + GA1 ⇌ Galactose + GA2  (cytosol)
   Genes: 525330_._3_._peg_._389 or 525330_._3_._peg_._390 or 525330_._3_._peg_._391 or 525330_._3_._peg_._535

56. rxn06752 (rxn06752_c), EC 3.2.1.18
   H2O + GM2 ⇌ Neu5Ac + GA2  (cytosol)
   Genes: 525330_._3_._peg_._1321

57. rxn06394 (rxn06394_c), EC 3.2.1.18
   Neu5Ac + LacCer ⇌ H2O + GM3  (cytosol)
   Genes: 525330_._3_._peg_._1321

58. rxn03467 (rxn03467_c), EC 3.2.1.18
   H2O + GT1b ⇌ Neu5Ac + GD1b  (cytosol)
   Genes: 525330_._3_._peg_._1321

59. rxn06760 (rxn06760_c), EC 3.2.1.18
   Neu5Ac + GM1 ⇌ H2O + GD1a  (cytosol)
   Genes: 525330_._3_._peg_._1321

60. rxn03185 (rxn03185_c), EC 2.4.99.8
   CMP-N-acetylneuraminate + GD1a ⇌ CMP + H+ + GT1b  (cytosol)
   Genes: 525330_._3_._peg_._270

61. rxn06759 (rxn06759_c), EC 2.4.99.8
   CMP-N-acetylneuraminate + GM1 ⇌ CMP + H+ + GD1b  (cytosol)
   Genes: 525330_._3_._peg_._270

62. ATP:nucleoside-phosphate phosphotransferase (rxn05814_c), EC 2.7.4.4
   ATP + Nucleoside phosphate ⇌ ADP + NDP  (cytosol)
   Genes: 525330_._3_._peg_._267

63. CDP-diacylglycerol synthetase (n-C14:1) (rxn08308_c), EC 2.7.7.41
   CTP + 1,2-ditetradec-7-enoyl-sn-glycerol 3-phosphate ⇌ PPi + H+ + CDP-1,2-ditetradec-7-enoylglycerol  (cytosol)
   Genes: 525330_._3_._peg_._220

64. Phosphatidylglycerol synthase (n-C14:1) (rxn09110_c), EC 2.7.8.5
   Glycerol-3-phosphate + CDP-1,2-ditetradec-7-enoylglycerol ⇌ CMP + Phosphatidylglycerophosphate ditetradec-7-enoyl  (cytosol)
   Genes: 525330_._3_._peg_._516

65. Glycerophosphodiester phosphodiesterase (Glycerophosphoglycerol) (rxn08669_c), EC 3.1.4.46
   H2O + Glycerophosphoglycerol ⇌ H+ + Glycerol-3-phosphate + Glycerol  (cytosol)
   Genes: 525330_._3_._peg_._1060 or 525330_._3_._peg_._1639

66. isopentadecanoyl-CDPdiacylglycerol:sn-glycerol-3-phosphate 3-phosphatidyltransferase (rxn10262_c), EC 2.7.8.5
   Glycerol-3-phosphate + CDP-1,2-diisopentadecanoylglycerol ⇌ CMP + Diisopentadecanoylphosphatidylglycerophosphate  (cytosol)
   Genes: 525330_._3_._peg_._516

67. anteisopentadecanoyl-CDPdiacylglycerol:sn-glycerol-3-phosphate 3-phosphatidyltransferase (rxn10263_c), EC 2.7.8.5
   Glycerol-3-phosphate + CDP-1,2-dianteisopentadecanoylglycerol ⇌ CMP + Dianteisopentadecanoylphosphatidylglycerophosphate  (cytosol)
   Genes: 525330_._3_._peg_._516

68. Phosphatidylglycerol synthase (n-C16:0) (rxn09111_c), EC 2.7.8.5
   Glycerol-3-phosphate + CDP-1,2-dihexadecanoylglycerol ⇌ CMP + Phosphatidylglycerophosphate dihexadecanoyl  (cytosol)
   Genes: 525330_._3_._peg_._516

69. Phosphatidylglycerol synthase (n-C18:1) (rxn09114_c), EC 2.7.8.5
   Glycerol-3-phosphate + CDP-1,2-dioctadec-11-enoylglycerol ⇌ CMP + Phosphatidylglycerophosphate dioctadec-11-enoyl  (cytosol)
   Genes: 525330_._3_._peg_._516

70. Phosphatidylglycerol synthase (n-C18:0) (rxn09113_c), EC 2.7.8.5
   Glycerol-3-phosphate + CDP-1,2-dioctadecanoylglycerol ⇌ CMP + Phosphatidylglycerophosphate dioctadecanoyl  (cytosol)
   Genes: 525330_._3_._peg_._516

71. anteisoheptadecanoyl-CDPdiacylglycerol:sn-glycerol-3-phosphate 3-phosphatidyltransferase (rxn10260_c), EC 2.7.8.5
   Glycerol-3-phosphate + CDP-1,2-dianteisoheptadecanoylglycerol ⇌ CMP + Dianteisoheptadecanoylphosphatidylglycerophosphate  (cytosol)
   Genes: 525330_._3_._peg_._516

72. anteisoheptadecanoyl-Phosphatidylglycerophosphate phosphohydrolase (rxn10266_c), EC 3.1.3.27
   H2O + Dianteisoheptadecanoylphosphatidylglycerophosphate → Phosphate + H+ + Dianteisoheptadecanoylphosphatidylglycerol  (cytosol)

73. anteisoheptadecanoyl-cardiolipin synthase (rxn10338_c)
   2 Dianteisoheptadecanoylphosphatidylglycerol → Glycerol + Anteisoheptadecanoylcardiolipin (B. subtilis)  (cytosol)

74. Phosphatidylglycerol synthase (n-C14:0) (rxn09109_c), EC 2.7.8.5
   Glycerol-3-phosphate + CDP-1,2-ditetradecanoylglycerol ⇌ CMP + Phosphatidylglycerophosphate ditetradecanoyl  (cytosol)
   Genes: 525330_._3_._peg_._516

75. isoheptadecanoyl-CDPdiacylglycerol:sn-glycerol-3-phosphate 3-phosphatidyltransferase (rxn10259_c), EC 2.7.8.5
   Glycerol-3-phosphate + CDP-1,2-diisoheptadecanoylglycerol ⇌ CMP + Diisoheptadecanoylphosphatidylglycerophosphate  (cytosol)
   Genes: 525330_._3_._peg_._516

76. isoheptadecanoyl-Phosphatidylglycerophosphate phosphohydrolase (rxn10265_c), EC 3.1.3.27
   H2O + Diisoheptadecanoylphosphatidylglycerophosphate → Phosphate + H+ + Diisoheptadecanoylphosphatidylglycerol  (cytosol)

77. isoheptadecanoyl-cardiolipin synthase (rxn10337_c)
   2 Diisoheptadecanoylphosphatidylglycerol → Glycerol + Isoheptadecanoylcardiolipin (B. subtilis)  (cytosol)

78. isotetradecanoyl-CDPdiacylglycerol:sn-glycerol-3-phosphate 3-phosphatidyltransferase (rxn10261_c), EC 2.7.8.5
   Glycerol-3-phosphate + CDP-1,2-diisotetradecanoylglycerol ⇌ CMP + Diisotetradecanoylphosphatidylglycerophosphate  (cytosol)
   Genes: 525330_._3_._peg_._516

79. Phosphatidylglycerol synthase (n-C12:0) (rxn09108_c), EC 2.7.8.5
   Glycerol-3-phosphate + CDP-1,2-didodecanoylglycerol ⇌ CMP + Phosphatidylglycerophosphate didodecanoyl  (cytosol)
   Genes: 525330_._3_._peg_._516

80. Phosphatidylglycerol synthase (n-C16:1) (rxn09112_c), EC 2.7.8.5
   Glycerol-3-phosphate + CDP-1,2-dihexadec-9-enoylglycerol ⇌ CMP + Phosphatidylglycerophosphate dihexadec-9-enoyl  (cytosol)
   Genes: 525330_._3_._peg_._516

81. Lysophospholipase L2 (2-acylglycerophosphotidate, n-C18:0) (rxn08822_c), EC 3.1.1.5
   2 H+ + Glycerol-3-phosphate + ocdca → H2O + 2-octadecanoyl-sn-glycerol 3-phosphate  (cytosol)

82. Phospholipase A1 (phosphatidate, n-C18:0) (periplasm) (rxn09128_c), EC 3.1.1.32
   H+ + ocdca + 2-octadecanoyl-sn-glycerol 3-phosphate → H2O + 1,2-dioctadecanoyl-sn-glycerol 3-phosphate  (cytosol)

83. CDP-diacylglycerol synthetase (n-C18:0) (rxn08311_c), EC 2.7.7.41
   CTP + 1,2-dioctadecanoyl-sn-glycerol 3-phosphate ⇌ PPi + H+ + CDP-1,2-dioctadecanoylglycerol  (cytosol)
   Genes: 525330_._3_._peg_._220

84. Phosphatidate phosphatase (n-C18:0) (rxn09067_c), EC 3.1.3.4
   H2O + 1,2-dioctadecanoyl-sn-glycerol 3-phosphate → Phosphate + H+ + 1,2-Diacyl-sn-glycerol dioctadecanoyl  (cytosol)

85. stearoyl-UDP-glucosyltransferase (monoglucosyl) (rxn10282_c)
   UDP-glucose + 1,2-Diacyl-sn-glycerol dioctadecanoyl → UDP + Monoglucosyl-1,2 distearoylglycerol  (cytosol)

86. stearoyl-UDP-glucosyltransferase (diglucosyl) (rxn10273_c)
   UDP-glucose + Monoglucosyl-1,2 distearoylglycerol → UDP + Diglucosyl-1,2 distearoylglycerol  (cytosol)

87. stearoyl-lipoteichoic acid synthesis (n=24), linked, unsubstituted (rxn10291_c), EC 2.7.8.12
   24 CDPglycerol + Diglucosyl-1,2 distearoylglycerol ⇌ 24 CMP + 24 H+ + Stearoyllipoteichoic acid (n=24), linked, unsubstituted  (cytosol)
   Genes: 525330_._3_._peg_._34

88. stearoyl-lipoteichoic acid synthesis (n=24), linked, glucose substituted (rxn10300_c), EC 2.4.1.52
   24 UDP-glucose + Stearoyllipoteichoic acid (n=24), linked, unsubstituted ⇌ 24 UDP + Stearoyllipoteichoic acid (n=24), linked, glucose substituted  (cytosol)
   Genes: 525330_._3_._peg_._28

89. stearoyl-lipoteichoic acid synthesis (n=24), unlinked, D-alanine substituted (rxn10318_c)
   24 ATP + 24 D-Alanine + Stearoyllipoteichoic acid (n=24), linked, unsubstituted → 24 PPi + 24 AMP + 48 H+ + Stearoyllipoteichoic acid (n=24), linked, D-alanine substituted  (cytosol)
   Genes: 525330_._3_._peg_._1604

90. stearoyl-lipoteichoic acid synthesis (n=24), linked, N-acetylglucosamine substituted (rxn10309_c), EC 2.7.8.-
   24 UDP-N-acetylglucosamine + Stearoyllipoteichoic acid (n=24), linked, unsubstituted → 24 UDP + Stearoyllipoteichoic acid (n=24), linked, N-acetyl-D-glucosamine  (cytosol)

91. isoheptadecanoyl-glycerol-3-phosphate O-acyltransferase (rxn10205_c), EC 2.3.1.15
   Glycerol-3-phosphate + fa11coa → CoA + 1-isoheptadecanoyl-sn-glycerol 3-phosphate  (cytosol)

92. isoheptadecanoyl-1-acylglycerol-3-phosphate O-acyltransferase (rxn10214_c), EC 2.3.1.51
   fa11coa + 1-isoheptadecanoyl-sn-glycerol 3-phosphate → CoA + H+ + 1,2-diisoheptadecanoyl-sn-glycerol 3-phosphate  (cytosol)

93. isoheptadecanoyl-phosphatidate cytidylyltransferase (rxn10220_c), EC 2.7.7.41
   CTP + 1,2-diisoheptadecanoyl-sn-glycerol 3-phosphate ⇌ PPi + H+ + CDP-1,2-diisoheptadecanoylglycerol  (cytosol)
   Genes: 525330_._3_._peg_._220

94. isoheptadecanoyl-CDPdiacylglycerol-serine O-phosphatidyltransferase (rxn10226_c), EC 2.7.8.8
   L-Serine + CDP-1,2-diisoheptadecanoylglycerol → CMP + 2 H+ + Diisoheptadecanoylphosphatidylserine  (cytosol)

95. isoheptadecanoyl-phosphatidylserine decarboxylase (rxn10232_c), EC 4.1.1.65
   2 H+ + Diisoheptadecanoylphosphatidylserine → CO2 + Diisoheptadecanoylphosphatidylethanolamine  (cytosol)

96. isoheptadecanoyl-Diacylglycerol kinase (rxn10253_c), EC 2.7.1.107
   ADP + 1,2-diisoheptadecanoyl-sn-glycerol 3-phosphate → ATP + 1,2-Diisoheptadecanoyl-sn-glycerol  (cytosol)

97. isoheptadecanoyl-UDP-glucosyltransferase (monoglucosyl) (rxn10283_c)
   UDP-glucose + 1,2-Diisoheptadecanoyl-sn-glycerol → UDP + Monoglucosyl-1,2 diisoheptadecanoylglycerol  (cytosol)

98. isoheptadecanoyl-UDP-glucosyltransferase (diglucosyl) (rxn10274_c)
   UDP-glucose + Monoglucosyl-1,2 diisoheptadecanoylglycerol → UDP + Diglucosyl-1,2 diisoheptadecanoylglycerol  (cytosol)

99. isoheptadecanoyl-lipoteichoic acid synthesis (n=24), linked, unsubstituted (rxn10292_c), EC 2.7.8.12
   24 CDPglycerol + Diglucosyl-1,2 diisoheptadecanoylglycerol ⇌ 24 CMP + 24 H+ + Isoheptadecanoyllipoteichoic acid (n=24), linked, unsubstituted  (cytosol)
   Genes: 525330_._3_._peg_._34

100. isoheptadecanoyl-lipoteichoic acid synthesis (n=24), linked, glucose substituted (rxn10301_c), EC 2.4.1.52
   24 UDP-glucose + Isoheptadecanoyllipoteichoic acid (n=24), linked, unsubstituted ⇌ 24 UDP + Isoheptadecanoyllipoteichoic acid (n=24), linked, glucose substituted  (cytosol)
   Genes: 525330_._3_._peg_._28

101. isoheptadecanoyl-lipoteichoic acid synthesis (n=24), unlinked, D-alanine substituted (rxn10319_c)
   24 ATP + 24 D-Alanine + Isoheptadecanoyllipoteichoic acid (n=24), linked, unsubstituted → 24 PPi + 24 AMP + 48 H+ + Isoheptadecanoyllipoteichoic acid (n=24), linked, D-alanine substituted  (cytosol)
   Genes: 525330_._3_._peg_._1604

102. isoheptadecanoyl-lipoteichoic acid synthesis (n=24), linked, N-acetylglucosamine substituted (rxn10310_c), EC 2.7.8.-
   24 UDP-N-acetylglucosamine + Isoheptadecanoyllipoteichoic acid (n=24), linked, unsubstituted → 24 UDP + Isoheptadecanoyllipoteichoic acid (n=24), linked, N-acetyl-D-glucosamine  (cytosol)

103. anteisoheptadecanoyl-glycerol-3-phosphate O-acyltransferase (rxn10206_c), EC 2.3.1.15
   Glycerol-3-phosphate + fa12coa → CoA + 1-anteisoheptadecanoyl-sn-glycerol 3-phosphate  (cytosol)

104. anteisoheptadecanoyl-1-acylglycerol-3-phosphate O-acyltransferase (rxn10215_c), EC 2.3.1.51
   fa12coa + 1-anteisoheptadecanoyl-sn-glycerol 3-phosphate → CoA + H+ + 1,2-dianteisoheptadecanoyl-sn-glycerol 3-phosphate  (cytosol)

105. anteisoheptadecanoyl-phosphatidate cytidylyltransferase (rxn10221_c), EC 2.7.7.41
   CTP + 1,2-dianteisoheptadecanoyl-sn-glycerol 3-phosphate ⇌ PPi + H+ + CDP-1,2-dianteisoheptadecanoylglycerol  (cytosol)
   Genes: 525330_._3_._peg_._220

106. anteisoheptadecanoyl-CDPdiacylglycerol-serine O-phosphatidyltransferase (rxn10227_c), EC 2.7.8.8
   L-Serine + CDP-1,2-dianteisoheptadecanoylglycerol → CMP + 2 H+ + Dianteisoheptadecanoylphosphatidylserine  (cytosol)

107. anteisoheptadecanoyl-phosphatidylserine decarboxylase (rxn10233_c), EC 4.1.1.65
   2 H+ + Dianteisoheptadecanoylphosphatidylserine → CO2 + Dianteisoheptadecanoylphosphatidylethanolamine  (cytosol)

108. anteisoheptadecanoyl-Diacylglycerol kinase (rxn10254_c), EC 2.7.1.107
   ADP + 1,2-dianteisoheptadecanoyl-sn-glycerol 3-phosphate → ATP + 1,2-Dianteisoheptadecanoyl-sn-glycerol  (cytosol)

109. anteisoheptadecanoyl-UDP-glucosyltransferase (monoglucosyl) (rxn10284_c)
   UDP-glucose + 1,2-Dianteisoheptadecanoyl-sn-glycerol → UDP + Monoglucosyl-1,2 dianteisoheptadecanoylglycerol  (cytosol)

110. anteisoheptadecanoyl-UDP-glucosyltransferase (diglucosyl) (rxn10275_c)
   UDP-glucose + Monoglucosyl-1,2 dianteisoheptadecanoylglycerol → UDP + Diglucosyl-1,2 dianteisoheptadecanoylglycerol  (cytosol)

111. anteisoheptadecanoyl-lipoteichoic acid synthesis (n=24), linked, unsubstituted (rxn10293_c), EC 2.7.8.12
   24 CDPglycerol + Diglucosyl-1,2 dianteisoheptadecanoylglycerol ⇌ 24 CMP + 24 H+ + Anteisoheptadecanoyllipoteichoic acid (n=24), linked, unsubstituted  (cytosol)
   Genes: 525330_._3_._peg_._34

112. anteisoheptadecanoyl-lipoteichoic acid synthesis (n=24), linked, glucose substituted (rxn10302_c), EC 2.4.1.52
   24 UDP-glucose + Anteisoheptadecanoyllipoteichoic acid (n=24), linked, unsubstituted ⇌ 24 UDP + Anteisoheptadecanoyllipoteichoic acid (n=24), linked, glucose substituted  (cytosol)
   Genes: 525330_._3_._peg_._28

113. anteisoheptadecanoyl-lipoteichoic acid synthesis (n=24), unlinked, D-alanine substituted (rxn10320_c)
   24 ATP + 24 D-Alanine + Anteisoheptadecanoyllipoteichoic acid (n=24), linked, unsubstituted → 24 PPi + 24 AMP + 48 H+ + Anteisoheptadecanoyllipoteichoic acid (n=24), linked, D-alanine substituted  (cytosol)
   Genes: 525330_._3_._peg_._1604

114. anteisoheptadecanoyl-lipoteichoic acid synthesis (n=24), linked, N-acetylglucosamine substituted (rxn10311_c), EC 2.7.8.-
   24 UDP-N-acetylglucosamine + Anteisoheptadecanoyllipoteichoic acid (n=24), linked, unsubstituted → 24 UDP + Anteisoheptadecanoyllipoteichoic acid (n=24), linked, N-acetyl-D-glucosamine  (cytosol)

115. NADH dehydrogenase (menaquinone-8 & 0 protons) (rxn08971_c), EC 1.6.5.3
   NADH + H+ + Menaquinone 8 → NAD + Menaquinol 8  (cytosol)
   Genes: 525330_._3_._peg_._969

116. quinone reductase (rxn08976_c), EC 1.6.5.2, 1.6.5.3
   NADH + H+ + 2-Demethylmenaquinone 8 → NAD + 2-Demethylmenaquinol 8  (cytosol)
   Genes: 525330_._3_._peg_._969

117. rxn02687 (rxn02687_c), EC 1.1.1.379, 1.2.1.-
   NAD + (R)-Mandelate ⇌ NADH + H+ + Benzoylformate  (cytosol)
   Genes: 525330_._3_._peg_._837

118. 2-Aryl-2-methylmalonate carboxy-lyase (rxn03509_c), EC 4.1.1.76
   H+ + 2-Aryl-2-methylmalonate ⇌ CO2 + 2-Arylpropionate  (cytosol)
   Genes: 525330_._3_._peg_._1273

119. ATP:sedoheptulose 1-phosphotransferase (rxn02703_c), EC 2.7.1.3
   ATP + Volemulose ⇌ ADP + Sedoheptulose 1-phosphate  (cytosol)
   Genes: 525330_._3_._peg_._1732

120. reduced-riboflavin:NAD+ oxidoreductase (rxn08521_c), EC 1.5.1.30, 1.5.1.41
   NADH + 2 H+ + Riboflavin ⇌ NAD + Reduced riboflavin  (cytosol)
   Genes: 525330_._3_._peg_._273 or 525330_._3_._peg_._946